One subsystem of SRR9220801.asm1 (Gibbons-Lab/2021_microbiome_course_data), a genome-scale metabolic model of an organism or community that the file does not name: 19 reactions and 40 genes.
The model file names no subsystems; reactions are grouped by the subsystem or pathway that their identifiers have in BiGG, VMH, KEGG or MetaCyc, so a group may be only a fragment of its pathway.

1. Oxoglutarate dehydrogenase (dihydrolipoamide S-succinyltransferase), EC 2.3.1.61
   CoA + S Succinyldihydrolipoamide → Dihydrolipoamide + Succinyl-CoA  (cytosol)
   Genes: k141_125_160

2. Succinyl-CoA synthetase (ADP-forming), EC 6.2.1.5
   ATP + CoA + Succinate ⇌ ADP + Phosphate + Succinyl-CoA  (cytosol)
   Genes: k141_125_158 or k141_90_4 or (k141_125_158 and k141_125_159)

3. FRD, EC 1.3.5.1
   FADH2 + Fumarate → FAD + Succinate  (cytosol)
   Genes: (k141_125_162 and k141_125_163) or (k141_43_45 and k141_43_46 and k141_43_48)

4. Fumarate reductase, EC 1.3.99.1
   2-Demethylmenaquinol 8 + Fumarate → 2-Demethylmenaquinone 8 + Succinate  (cytosol)
   Genes: k141_125_163 or (k141_125_162 and k141_125_163) or (k141_125_162 and k141_125_163 and k141_125_164 and k141_125_165) or (k141_43_45 and k141_43_46 and k141_43_47 and k141_43_48)

5. Fumarase, EC 4.2.1.2
   Fumarate + H2O ⇌ L-Malate  (cytosol)
   Genes: k141_122_1 or k141_28_1 or k141_35_17 or k141_35_18 or k141_43_79 or (k141_28_1 and k141_35_18)

6. Malate dehydrogenase, EC 1.1.1.299, 1.1.1.37
   L-Malate + NAD+ ⇌ H+ + NADH + Oxaloacetate  (cytosol)
   Genes: k141_148_38 or k141_264_30

7. Citrate synthase, EC 2.3.3.1, 2.3.3.16, 2.3.3.3
   Acetyl-CoA + H2O + Oxaloacetate → Citrate + CoA + H+  (cytosol)
   Genes: k141_125_167

8. Aconitate hydratase, EC 4.2.1.3
   Citrate ⇌ Isocitrate  (cytosol)
   Genes: k141_184_38 or k141_184_39 or k141_302_19 or k141_48_12

9. Aconitase (half-reaction B, Isocitrate hydro-lyase), EC 4.2.1.3
   Cis-Aconitate + H2O ⇌ Isocitrate  (cytosol)
   Genes: k141_125_110 or k141_184_39 or k141_302_19 or k141_48_12

10. Isocitrate dehydrogenase (NADP), EC 1.1.1.42
   Isocitrate + NADP+ ⇌ 2-Oxoglutarate + CO2 + NADPH  (cytosol)
   Genes: k141_245_5

11. 2-Oxogluterate dehydrogenase, EC 1.2.1.52, 1.2.4.2, 1.8.1.4, 2.3.1.61
   2-Oxoglutarate + CoA + NAD+ → CO2 + NADH + Succinyl-CoA  (cytosol)
   Genes: (k141_125_160 and k141_125_161) or (k141_302_21 and k141_75_69) or (k141_125_160 and k141_125_161 and k141_302_21) or (k141_125_160 and k141_125_161 and k141_65_6)

12. MNXR84838
   2-Oxoglutarate + CoA + 2 Oxidized ferredoxin → CO2 + 2 Reduced ferredoxin + H+ + Succinyl-CoA  (cytosol)
   Genes: k141_125_161

13. 2 oxoglutarate decarboxylase, EC 4.1.1.71
   2-Oxoglutarate + H+ → CO2 + Succinic semialdehyde  (cytosol)
   Genes: k141_115_80 or k141_125_161 or k141_162_1

14. Aconitase (half-reaction A, Citrate hydro-lyase), EC 4.2.1.3
   Citrate ⇌ Cis-Aconitate + H2O  (cytosol)
   Genes: k141_125_110 or k141_184_39 or k141_302_19 or k141_48_12

15. Citrate lyase, EC 4.1.3.6
   Citrate → Acetate + Oxaloacetate  (cytosol)
   Genes: (k141_216_13 and k141_216_14) or (k141_216_12 and k141_216_13 and k141_216_14) or (k141_216_12 and k141_216_13 and k141_216_14 and k141_216_15)

16. Malate dehydrogenase (ubiquinone 8 as acceptor)
   L-Malate + Ubiquinone-8 → Oxaloacetate + Ubiquinol-8  (cytosol)
   Genes: k141_115_20

17. Malate dehydrogenase (menaquinone 8 as acceptor)
   L-Malate + Menaquinone 8 → Menaquinol 8 + Oxaloacetate  (cytosol)
   Genes: k141_115_20

18. Fumarate reductase
   Fumarate + Menaquinol 8 → Menaquinone 8 + Succinate  (cytosol)
   Genes: k141_125_163 or (k141_125_162 and k141_125_163) or (k141_125_162 and k141_125_163 and k141_125_164 and k141_125_165) or (k141_43_45 and k141_43_46 and k141_43_47 and k141_43_48)

19. Succinate dehydrogenase, EC 1.3.5.1
   FADH2 + Fumarate → FAD + Succinate  (cytosol)
   Genes: k141_154_45 or k141_171_35 or k141_27_4 or (k141_125_162 and k141_125_163) or (k141_43_45 and k141_43_46 and k141_43_48) or (k141_125_162 and k141_125_163 and k141_125_164 and k141_125_165)

Genes: k141_184_38, k141_184_39, k141_302_19, k141_48_12, k141_125_110, k141_125_160, k141_125_161, k141_302_21, k141_75_69, k141_65_6, k141_216_13, k141_216_14, k141_216_12, k141_216_15, k141_125_167, k141_125_162, k141_125_163, k141_43_45, k141_43_46, k141_43_48, k141_125_164, k141_125_165, k141_43_47, k141_122_1, k141_28_1, k141_35_17, k141_35_18, k141_43_79, k141_245_5, k141_148_38, k141_264_30, k141_115_20, k141_115_80, k141_162_1, k141_154_45, k141_171_35, k141_27_4, k141_125_158, k141_90_4, k141_125_159

Subsystem: Citric Acid Cycle